Pathway: Cobalamin transport and metabolism - Bacillus sp. 1s-1
KEGG pathway bacj04980
Organism: Bacillus sp. 1s-1 (Prokaryotes > Bacteria > Bacilli > Bacillus)
Genes are placed on KEGG's reference pathway by orthology. The organism may not use every step.
Only part of this genome's gene assignments is listed here.
Class: Organismal Systems > Digestive system

[Genes]
* metH (CJO35_06090): 5-methyltetrahydrofolate--homocysteine methyltransferase [K00548; EC 2.1.1.13]
